# Metabolic pathways - Salmonella enterica subsp. enterica serovar Paratyphi A ATCC9150 (part 10 of 10)
KEGG pathway spt01100
Organism: Salmonella enterica subsp. enterica serovar Paratyphi A ATCC9150 (Prokaryotes > Bacteria > Enterobacteria > Salmonella)
Derived from the reference map by orthology, which does not show that the pathway is active here.

[Other genes on the map]
  SPA0959: hypothetical protein [K05515; EC 3.4.16.4]
  pbpA (SPA2094): penicillin-binding protein 2 [K05515; EC 3.4.16.4]
  dacC (SPA1899): D-alanyl-D-alanine carboxypeptidase (penicillin-binding protein 6 precursor) [K07258; EC 3.4.16.4]
  dacA (SPA2097): D-alanine carboxypeptidase [K07258; EC 3.4.16.4]
  dacB (SPA3167): penicillin-binding protein [K07259; EC 3.4.16.4, 3.4.21.-]
  yihQ (SPA3860): putative glycosyl hydrolase [K15922; EC 3.2.1.199]
  SPA0391: putative exported protein [K21469; EC 3.4.16.4]
  SPA1079: putative periplasmic protein [K22501; EC 7.1.1.7]
  yhbT (SPA3142): conserved hypothetical protein [K24843]
  ycgM (SPA1061): putative hydrolase [K29029; EC 5.3.2.2]

[Modules complete in this genome]
  Valine/isoleucine biosynthesis, pyruvate => valine / 2-oxobutanoate => isoleucine (M00019)
  Serine biosynthesis, glycerate-3P => serine (M00020)
  Cysteine biosynthesis, serine => cysteine (M00021)
  Shikimate pathway, phosphoenolpyruvate + erythrose-4P => chorismate (M00022)
  Tryptophan biosynthesis, chorismate => tryptophan (M00023)
  Phenylalanine biosynthesis, chorismate => phenylpyruvate => phenylalanine (M00024)
  Tyrosine biosynthesis, chorismate => HPP => tyrosine (M00025)
  Riboflavin biosynthesis, plants and bacteria, GTP => riboflavin/FMN/FAD (M00125)
  Tetrahydrofolate biosynthesis, GTP => THF (M00126)
  Fumarate reductase, prokaryotes (M00150)
  C10-C20 isoprenoid biosynthesis, bacteria (M00364)
  Histidine biosynthesis, PRPP => histidine (M00026)
  Ornithine biosynthesis, glutamate => ornithine (M00028)
  Thiamine biosynthesis, prokaryotes, AIR (+ DXP/tyrosine) => TMP/TPP (M00127)
  De novo purine biosynthesis, PRPP + glutamine => IMP (M00048)
  Adenine ribonucleotide biosynthesis, IMP => ADP,ATP (M00049)
  Guanine ribonucleotide biosynthesis, IMP => GDP,GTP (M00050)
  De novo pyrimidine biosynthesis, glutamine (+ PRPP) => UMP (M00051)
  Pyrimidine ribonucleotide biosynthesis, UMP => UDP/UTP,CDP/CTP (M00052)
  Deoxyribonucleotide biosynthesis, ADP/GDP/CDP/UDP => dATP/dGTP/dCTP/dUTP (M00053)
  beta-Oxidation, acyl-CoA synthesis (M00086)
  Polyamine biosynthesis, arginine => agmatine => putrescine => spermidine (M00133)
  KDO2-lipid A biosynthesis, Raetz pathway, LpxL-LpxM type (M00060)
  Glucuronate degradation, glucuronate => pyruvate + glyceraldehyde-3P (M00061)
  CMP-KDO biosynthesis, ribulose-5P => CMP-KDO (M00063)
  ADP-LDmanHep biosynthesis, sedoheptulose-7P => ADP-LDmanHep (M00064)
  Cytochrome bd ubiquinol oxidase (M00153)
  NADH:quinone oxidoreductase, prokaryotes (M00144)
  Succinate dehydrogenase, prokaryotes (M00149)
  Citrate cycle, first carbon oxidation, oxaloacetate => 2-oxoglutarate (M00010)
  Citrate cycle, second carbon oxidation, 2-oxoglutarate => oxaloacetate (M00011)
  Glyoxylate cycle (M00012)
  Glycolysis, core module involving three-carbon compounds (M00002)
  Gluconeogenesis, oxaloacetate => fructose-6P (M00003)
  Pentose phosphate pathway (Pentose phosphate cycle) (M00004)
  PRPP biosynthesis, ribose-5P => PRPP (M00005)
  Pentose phosphate pathway, oxidative phase, glucose-6P => ribulose-5P (M00006)
  Glycolysis (Embden-Meyerhof pathway), glucose => pyruvate (M00001)
  NAD biosynthesis, aspartate => quinolinate => NAD (M00115)
  Menaquinone biosynthesis, chorismate (+ polyprenyl-PP) => menaquinol (M00116)
  Ubiquinone biosynthesis, prokaryotes, chorismate (+ polyprenyl-PP) => ubiquinol (M00117)
  Glutathione biosynthesis, glutamate => glutathione (M00118)
  Pantothenate biosynthesis, valine/L-aspartate => pantothenate (M00119)
  Pentose phosphate pathway, non-oxidative phase, fructose-6P => ribose-5P (M00007)
  Entner-Doudoroff pathway, glucose-6P => glyceraldehyde-3P + pyruvate (M00008)
  Citrate cycle (TCA cycle, Krebs cycle) (M00009)
  Proline biosynthesis, glutamate => proline (M00015)
  Lysine biosynthesis, succinyl-DAP pathway, aspartate => lysine (M00016)
  Methionine biosynthesis, aspartate => homoserine => methionine (M00017)
  Threonine biosynthesis, aspartate => homoserine => threonine (M00018)
  Coenzyme A biosynthesis, pantothenate => CoA (M00120)
  Heme biosynthesis, plants and bacteria, glutamate => heme (M00121)
  Cobalamin biosynthesis, cobyrinate a,c-diamide => cobalamin (M00122)
  Biotin biosynthesis, pimeloyl-ACP/CoA => biotin (M00123)
  Pyridoxal phosphate biosynthesis, erythrose-4P => pyridoxal-P (M00124)
  C5 isoprenoid biosynthesis, non-mevalonate pathway (M00096)
  Assimilatory sulfate reduction, sulfate => H2S (M00176)
  UDP-Glc biosynthesis, Glc => UDP-Glc (M00549)
  Ascorbate degradation, ascorbate => D-xylulose-5P (M00550)
  Glycine cleavage system (M00621)
  Galactose degradation, Leloir pathway, galactose => alpha-D-glucose-1P (M00632)
  Und-P-alpha-L-Ara4N biosynthesis, UDP-Glc => UDP-L-Ara4FN => Und-P-alpha-L-Ara4N (M00761)
  Cytochrome o ubiquinol oxidase (M00417)
  UDP-Gal biosynthesis, Gal => UDP-Gal (M00554)
  Dissimilatory nitrate reduction, nitrate => ammonia (M00530)
  Trehalose biosynthesis, D-glucose-1P => trehalose (M00565)
  Isoleucine biosynthesis, threonine => 2-oxobutanoate => isoleucine (M00570)
  Pimeloyl-ACP biosynthesis, BioC-BioH pathway, malonyl-ACP => pimeloyl-ACP (M00572)
  F-type ATPase, prokaryotes and chloroplasts (M00157)
  Phosphate acetyltransferase-acetate kinase pathway, acetyl-CoA => acetate (M00579)
  Leucine biosynthesis, 2-oxoisovalerate => 2-oxoisocaproate (M00432)
  Fatty acid biosynthesis, initiation (M00082)
  Fatty acid biosynthesis, elongation (M00083)
  CAM (Crassulacean acid metabolism), dark (M00168)
  Pyruvate oxidation, pyruvate => acetyl-CoA (M00307)
  beta-Oxidation (M00087)
  Phosphatidylethanolamine (PE) biosynthesis, PA => PS => PE (M00093)
  Arginine biosynthesis, ornithine => arginine (M00844)
  Siroheme biosynthesis, glutamyl-tRNA => siroheme (M00846)
  Glycogen degradation, glycogen => glucose-6P (M00855)
  dTDP-L-Rha biosynthesis, Glc-1P => dTDP-L-Rha (M00793)
  Glycogen biosynthesis, glucose-1P => glycogen/starch (M00854)
  Arginine succinyltransferase pathway, arginine => glutamate (M00879)
  Lipoic acid biosynthesis, plants and bacteria, octanoyl-ACP => dihydrolipoyl-E2/H (M00881)
  Molybdenum cofactor biosynthesis, GTP => molybdenum cofactor (M00880)
  Pyrimidine deoxyribonucleotide biosynthesis, UDP => dTTP (M00938)
  Proline degradation, proline => glutamate (M00970)
  Lysine degradation, bacteria, L-lysine => succinate (M00956)
  UDP-GlcNAc biosynthesis, prokaryotes, Fru-6P => UDP-GlcNAc (M00909)
  Thiamine salvage pathway, HMP/HET => TMP (M00899)
  Ubiquinone biosynthesis, O2-independent, prokaryotes, chorismate (+ polyprenyl-PP) => ubiquinol (M00989)
  UDP-MurNAc biosynthesis, Fru-6P => UDP-MurNAc (M00995)
  GDP-L-Fuc biosynthesis, GDP-Man => GDP-L-Fuc (M01016)
  CDP-Tyv biosynthesis, Glc-1P => CDP-Par => CDP-Tyv (M01029)
  PreQ1 biosynthesis, GTP => 7-Aminomethyl-7-deazaguanine (M00988)
  Sulfoquinovose degradation, sulfoglycolytic Embden-Meyerhof pathway, beta-sulfoquinovose => (S)-DHPS (M01049)
  UDP-ManNAcA biosynthesis, UDP-GlcNAc => UDP-ManNAcA (M01014)
  UDP-Galf biosynthesis, UDP-Glc => UDP-Galf (M01004)
  dTDP-D-Fuc4NAc biosynthesis, Glc-1P => dTDP-D-Fuc4NAc (M01025)
  Methylcitrate cycle (M00982)
  GDP-Man biosynthesis, Fru-6P => GDP-Man (M01000)

[Related pathways]
  Glycolysis / Gluconeogenesis; Citrate cycle (TCA cycle); Pentose phosphate pathway; Pentose and glucuronate interconversions; Fructose and mannose metabolism; Galactose metabolism; Ascorbate and aldarate metabolism; Fatty acid biosynthesis; Fatty acid degradation; Mycolic acid biosynthesis; Ubiquinone and other terpenoid-quinone biosynthesis; Oxidative phosphorylation; Arginine biosynthesis; Purine metabolism; Pyrimidine metabolism; Alanine, aspartate and glutamate metabolism; Glycine, serine and threonine metabolism; Monobactam biosynthesis; Cysteine and methionine metabolism; Valine, leucine and isoleucine degradation; Valine, leucine and isoleucine biosynthesis; Lysine biosynthesis; Lysine degradation; Arginine and proline metabolism; Carbapenem biosynthesis; Histidine metabolism; Tyrosine metabolism; Phenylalanine metabolism; Chlorocyclohexane and chlorobenzene degradation; Benzoate degradation; Fluorobenzoate degradation; Tryptophan metabolism; Phenylalanine, tyrosine and tryptophan biosynthesis; Novobiocin biosynthesis; beta-Alanine metabolism; Taurine and hypotaurine metabolism; Phosphonate and phosphinate metabolism; Selenocompound metabolism; Cyanoamino acid metabolism; D-Amino acid metabolism; Glutathione metabolism; Starch and sucrose metabolism; Amino sugar and nucleotide sugar metabolism; Streptomycin biosynthesis; Polyketide sugar unit biosynthesis; Acarbose and validamycin biosynthesis; Lipopolysaccharide biosynthesis; O-Antigen nucleotide sugar biosynthesis; O-Antigen repeat unit biosynthesis; Exopolysaccharide biosynthesis; Peptidoglycan biosynthesis; Teichoic acid biosynthesis; Glycerolipid metabolism; Inositol phosphate metabolism; Glycerophospholipid metabolism; Ether lipid metabolism; alpha-Linolenic acid metabolism; Sphingolipid metabolism; Pyruvate metabolism; Toluene degradation; Chloroalkane and chloroalkene degradation; Naphthalene degradation; Aminobenzoate degradation; Glyoxylate and dicarboxylate metabolism; Nitrotoluene degradation; Propanoate metabolism; Styrene degradation; Butanoate metabolism; C5-Branched dibasic acid metabolism; One carbon pool by folate; Methane metabolism; Carbon fixation by Calvin cycle; Other carbon fixation pathways; Thiamine metabolism; Riboflavin metabolism; Vitamin B6 metabolism; Nicotinate and nicotinamide metabolism; Pantothenate and CoA biosynthesis; Biotin metabolism; Lipoic acid metabolism; Folate biosynthesis; Porphyrin metabolism; Terpenoid backbone biosynthesis; Pinene, camphor and geraniol degradation; Nitrogen metabolism; Sulfur metabolism; Caprolactam degradation; Degradation of flavonoids; Biosynthesis of various plant secondary metabolites; Biosynthesis of unsaturated fatty acids; Biosynthesis of siderophore group nonribosomal peptides
